Transport, extracellular in Staphylococcus aureus subsp aureus MW2 (part 2 of 2)
Subsystem of AGORA2 Staphylococcus aureus subsp aureus MW2, a genome-scale metabolic model of Staphylococcus aureus subsp aureus MW2, version 2.01. It holds 184 reactions and 152 genes.

- ATP [cytosol] + Glycylphenylalanine [extracellular space] + H2O [cytosol] → ADP [cytosol] + Glycylphenylalanine [cytosol] + H+ [cytosol] + phosphate [cytosol]. Glycyl-L-phenylalanine transport via ABC system, encoded by (MW_RS04690 or MW_RS04710) or (MW_RS04720 or MW_RS04680) or (MW_RS04705 or MW_RS04685) or MW_RS12970 or (MW_RS04700 or MW_RS04695 or MW_RS01115).
- ATP [cytosol] + Glycylproline [extracellular space] + H2O [cytosol] → ADP [cytosol] + Glycylproline [cytosol] + H+ [cytosol] + phosphate [cytosol]. Glycyl-L-proline transport via ABC system, encoded by (MW_RS04710 or MW_RS04690) or (MW_RS04720 or MW_RS04680) or (MW_RS04705 or MW_RS04685) or MW_RS12970 or (MW_RS01115 or MW_RS04695 or MW_RS04700).
- ATP [cytosol] + Glycyl-L-tyrosine [extracellular space] + H2O [cytosol] → ADP [cytosol] + Glycyl-L-tyrosine [cytosol] + H+ [cytosol] + phosphate [cytosol]. Glycyl-L-tyrosine transport via ABC system, encoded by (MW_RS04710 or MW_RS04690) or (MW_RS04680 or MW_RS04720) or (MW_RS04705 or MW_RS04685) or MW_RS12970 or (MW_RS04695 or MW_RS04700 or MW_RS01115).
- Glycine [extracellular space] + H+ [extracellular space] ⇌ Glycine [cytosol] + H+ [cytosol]. Glycine Reversible Transport via Proton Symport, encoded by 196620.5.1708_7.peg or 196620.5.2439_7.peg.
- H2O [extracellular space] ⇌ H2O [cytosol]. H2O Transport via Diffusion, no gene assigned.
- Hydrogen sulfide [extracellular space] ⇌ Hydrogen sulfide [cytosol]. h2s transport (diffusion), no gene assigned.
- ATP [cytosol] + H2O [cytosol] + Protoheme [extracellular space] → ADP [cytosol] + H+ [cytosol] + Protoheme [cytosol] + phosphate [cytosol]. Heme transport via ABC system (EC 3.6.3.41), encoded by (MW_RS11450 or MW_RS00460 or MW_RS04950) and MW_RS11445 and MW_RS11440.
- ATP [cytosol] + H2O [cytosol] + Hg2+ [cytosol] → ADP [cytosol] + H+ [cytosol] + Hg2+ [extracellular space] + phosphate [cytosol]. Mercury (Hg+2) ABC transporter, encoded by MW_RS13430.
- L-histidine [cytosol] ⇌ L-histidine [extracellular space]. Transport of L-Histidine by Y+ Transporter, encoded by 196620.5.2311_16.peg.
- 4-Amino-5-hydroxymethyl-2-methylpyrimidine [extracellular space] + ATP [cytosol] + H2O [cytosol] → 4-Amino-5-hydroxymethyl-2-methylpyrimidine [cytosol] + ADP [cytosol] + H+ [cytosol] + phosphate [cytosol]. Hydroxymethylpyrimidine transport via ABC, encoded by 196620.5.1004_28.peg or 196620.5.1005_29.peg.
- H+ [extracellular space] + L-isoleucine [extracellular space] ⇌ H+ [cytosol] + L-isoleucine [cytosol]. L-isoleucine reversible transport via proton symport, encoded by MW_RS01490 or MW_RS00840 or MW_RS06960.
- L-isoleucine [extracellular space] + Sodium [extracellular space] → L-isoleucine [cytosol] + Sodium [cytosol]. Transport of L-Isoleucine  via Sodium Symport, encoded by 196620.5.176_27.peg or 196620.5.301_27.peg.
- H+ [extracellular space] + Inosine [extracellular space] ⇌ H+ [cytosol] + Inosine [cytosol]. Inosine Transport in via Proton Symport, Reversible, encoded by MW_RS02635.
- Lactose [extracellular space] + Phosphoenolpyruvate [cytosol] → Lactose 6-phosphate [cytosol] + Pyruvate [cytosol]. Lactose transport via PEP:Pyr PTS (EC 2.8.3.1), encoded by MW_RS11520 or MW_RS11525 or MW_RS11520.
- H+ [extracellular space] + L-leucine [extracellular space] ⇌ H+ [cytosol] + L-leucine [cytosol]. L-leucine reversible transport via proton symport, encoded by MW_RS06960 or MW_RS00840 or MW_RS01490.
- L-leucine [extracellular space] + Sodium [extracellular space] → L-leucine [cytosol] + Sodium [cytosol]. Transport of L-Leucine via Sodium Symport, encoded by 196620.5.176_27.peg or 196620.5.301_27.peg.
- H+ [extracellular space] + L-lysine [cytosol] → H+ [cytosol] + L-lysine [extracellular space]. L-lysine transport out via proton antiport (cytoplasm to extracellular), encoded by MW_RS04225.
- H+ [extracellular space] + L-lactate [extracellular space] ⇌ H+ [cytosol] + L-lactate [cytosol]. L-Lactate Reversible Transport via Proton Symport, encoded by MW_RS12395 or MW_RS00435.
- L-malate [extracellular space] + Sodium [extracellular space] ⇌ L-malate [cytosol] + Sodium [cytosol]. na1[c]/malate symporter, encoded by MW_RS14175.
- H+ [extracellular space] + L-malate [extracellular space] ⇌ H+ [cytosol] + L-malate [cytosol]. L-malate reversible transport via proton symport, encoded by MW_RS14175.
- ATP [cytosol] + H2O [cytosol] + Maltohexaose [extracellular space] → ADP [cytosol] + H+ [cytosol] + Maltohexaose [cytosol] + phosphate [cytosol]. maltohexaose transport via ABC system, encoded by MW_RS00995 or MW_RS01000 or MW_RS00985 or MW_RS00990.
- ATP [cytosol] + H2O [cytosol] + maltotriose [extracellular space] → ADP [cytosol] + H+ [cytosol] + maltotriose [cytosol] + phosphate [cytosol]. Maltotriose transport via ABC system (EC 3.6.3), encoded by MW_RS01000 and MW_RS00985 and MW_RS00990 and MW_RS00995.
- ATP [cytosol] + H2O [cytosol] + Maltose [extracellular space] → ADP [cytosol] + H+ [cytosol] + Maltose [cytosol] + phosphate [cytosol]. maltose transport via ABC system (EC 3.6.3.19), encoded by MW_RS00985 or MW_RS00985 or (MW_RS01000 and MW_RS00990 and MW_RS00995).
- Maltose [extracellular space] + Phosphoenolpyruvate [cytosol] → Maltose 6-phosphate [cytosol] + Pyruvate [cytosol]. maltose transport via PEP:Pyr PTS, encoded by unknown gene and MW_RS05190 and MW_RS01150 and MW_RS01150.
- D-Mannose 6-phosphate [extracellular space] + 2 phosphate [cytosol] → D-Mannose 6-phosphate [cytosol] + 2 phosphate [extracellular space]. Mannose-6-phosphate transport via phosphate antiport, encoded by MW_RS01025.
- ATP [cytosol] + H2O [cytosol] + D-Mannose [extracellular space] → ADP [cytosol] + H+ [cytosol] + D-Mannose [cytosol] + phosphate [cytosol]. mannose transport via ABC transporter, no gene assigned.
- D-Mannose [extracellular space] + Phosphoenolpyruvate [cytosol] → D-Mannose 6-phosphate [cytosol] + Pyruvate [cytosol]. D-mannose transport via PEP:Pyr PTS, encoded by MW_RS13910 and unknown gene and MW_RS05190 and MW_RS13910 and MW_RS13910.
- ATP [cytosol] + H2O [cytosol] + L-methionyl-L-alanine [extracellular space] → ADP [cytosol] + H+ [cytosol] + L-methionyl-L-alanine [cytosol] + phosphate [cytosol]. L-methionyl-L-alanine transport via ABC system, encoded by (MW_RS04710 or MW_RS04690) or (MW_RS04680 or MW_RS04720) or (MW_RS04685 or MW_RS04705) or MW_RS12970 or (MW_RS01115 or MW_RS04695 or MW_RS04700).
- ATP [cytosol] + H2O [cytosol] + D-Methionine [extracellular space] → ADP [cytosol] + H+ [cytosol] + D-Methionine [cytosol] + phosphate [cytosol]. D-methionine transport via ABC system, encoded by (MW_RS02215 or MW_RS04295) and unknown gene and (MW_RS04290 or MW_RS02210).
- ATP [cytosol] + H2O [cytosol] + L-Methionine Sulfoxide [extracellular space] → ADP [cytosol] + H+ [cytosol] + L-Methionine Sulfoxide [cytosol] + phosphate [cytosol]. L-methionine S-oxide transport via ABC system, encoded by (MW_RS02215 or MW_RS04295) and unknown gene and (MW_RS02210 or MW_RS04290).
- ATP [cytosol] + H2O [cytosol] + L-methionine-R-sulfoxide [extracellular space] → ADP [cytosol] + H+ [cytosol] + L-methionine-R-sulfoxide [cytosol] + phosphate [cytosol]. L-methionine R-oxide transport via ABC system, encoded by unknown gene and (MW_RS04290 or MW_RS02210) and (MW_RS04295 or MW_RS02215).
- ATP [cytosol] + H2O [cytosol] + L-methionine [extracellular space] → ADP [cytosol] + H+ [cytosol] + L-methionine [cytosol] + phosphate [cytosol]. L-methionine transport via ABC system, encoded by 196620.5.2690_28.peg or 196620.5.2691_27.peg or 196620.5.2692_26.peg or 196620.5.444_23.peg or 196620.5.445_24.peg or 196620.5.446_25.peg or 196620.5.833_23.peg or 196620.5.835_25.peg.
- H+ [extracellular space] + L-methionine [extracellular space] ⇌ H+ [cytosol] + L-methionine [cytosol]. L-methionine reversible transport via proton symport, encoded by 196620.5.2321.peg.
- Menaquinone 8 [cytosol] ⇌ Menaquinone 8 [extracellular space]. Menaquinone Secretion/ Uptake (Menaquinone 8), no gene assigned.
- D-Mannitol [extracellular space] + Phosphoenolpyruvate [cytosol] → D-Mannitol 1-phosphate [cytosol] + Pyruvate [cytosol]. mannitol transport via PEP:Pyr PTS, encoded by MW_RS11300 and MW_RS11310 and MW_RS05190 and unknown gene and MW_RS11300.
- ATP [cytosol] + H2O [cytosol] + Mn2+ [extracellular space] → ADP [cytosol] + H+ [cytosol] + Mn2+ [cytosol] + phosphate [cytosol]. manganese transport via ABC system (EC 3.6.3.35), encoded by MW_RS03235 and MW_RS03245 and unknown gene and MW_RS03240.
- H+ [extracellular space] + Mn2+ [extracellular space] → H+ [cytosol] + Mn2+ [cytosol]. manganese transport in via proton symport, encoded by MW_RS05305.
- Menaquinone 7 [cytosol] → Menaquinone 7 [extracellular space]. Menaquinone 7 secretion, no gene assigned.
- H+ [cytosol] + Nicotinate [cytosol] ⇌ H+ [extracellular space] + Nicotinate [extracellular space]. Nicotinic acid transport by proton symport reversible, no gene assigned.
- H+ [extracellular space] + Sodium [cytosol] → H+ [cytosol] + Sodium [extracellular space]. sodium transport out via proton antiport, encoded by (MW_RS04790 or MW_RS12805 or MW_RS03230) or ((MW_RS04790 or MW_RS03230 or MW_RS12805) and MW_RS12050).
- H+ [cytosol] + Nicotinamide [cytosol] ⇌ H+ [extracellular space] + Nicotinamide [extracellular space]. Nicotinamide transport by proton symport reversible, no gene assigned.
- Ammonium [extracellular space] ⇌ Ammonium [cytosol]. Transport of Ammonium ion (EC 3.2.1.18), no gene assigned.
- ATP [cytosol] + H2O [cytosol] + nickel [extracellular space] → ADP [cytosol] + H+ [cytosol] + nickel [cytosol] + phosphate [cytosol]. nickel transport via ABC system (EC 3.6.3.24), encoded by MW_RS14190.
- H+ [extracellular space] + Nitrate [extracellular space] → H+ [cytosol] + Nitrate [cytosol]. nitrate transport in via proton symport, encoded by MW_RS12510.
- Nitrite [cytosol] + Nitrate [extracellular space] → Nitrite [extracellular space] + Nitrate [cytosol]. nitrate transport in via nitrite antiport, encoded by 196620.5.2386_9.peg.
- O2 [extracellular space] → O2 [cytosol]. O2 transport in via diffusion, no gene assigned.
- ATP [cytosol] + H2O [cytosol] + Lead [cytosol] → ADP [cytosol] + H+ [cytosol] + Lead [extracellular space] + phosphate [cytosol]. Lead (Pb+2) ABC transporter, encoded by MW_RS13430.
- Pimelate [extracellular space] ⇌ Pimelate [cytosol]. pimelate transport via diffusion, reversible, no gene assigned.
- ATP [cytosol] + H2O [cytosol] + phosphate [extracellular space] → ADP [cytosol] + H+ [cytosol] + 2 phosphate [cytosol]. phosphate transport via ABC system (EC 3.6.3.27), encoded by MW_RS06840 and MW_RS06835 and MW_RS06845 and MW_RS06850.
- H+ [extracellular space] + phosphate [extracellular space] → H+ [cytosol] + phosphate [cytosol]. PIt6b irreversible, encoded by MW_RS03405.
- 3 Sodium [extracellular space] + phosphate [extracellular space] → 3 Sodium [cytosol] + phosphate [cytosol]. PIt7ir, encoded by MW_RS00420.
- Sodium [extracellular space] + (R)-Pantothenate [extracellular space] → Sodium [cytosol] + (R)-Pantothenate [cytosol]. Pantothenate sodium symporter, encoded by 196620.5.1917_1.peg.
- H+ [cytosol] + Diphosphate [cytosol] → H+ [extracellular space] + Diphosphate [extracellular space]. Diphosphate export via proton symport, encoded by MW_RS03405.
- L-proline [extracellular space] ⇌ L-proline [cytosol]. Transport of Proline via Pat4, encoded by MW_RS02900.
- H+ [extracellular space] + L-proline [extracellular space] → H+ [cytosol] + L-proline [cytosol]. L proline transport in via proton symport, encoded by MW_RS02900.
- Sodium [extracellular space] + L-proline [extracellular space] → Sodium [cytosol] + L-proline [cytosol]. Na+/Proline-L Symporter, encoded by MW_RS10045.
- ATP [cytosol] + H2O [cytosol] + Putrescine [extracellular space] → ADP [cytosol] + H+ [cytosol] + phosphate [cytosol] + Putrescine [cytosol]. Putrescine-ABC transport (EC 3.6.3.31), encoded by MW_RS05285 and unknown genes and MW_RS05275 and MW_RS05290 and unknown gene and MW_RS05280.
- H+ [extracellular space] + Riboflavin [extracellular space] ⇌ H+ [cytosol] + Riboflavin [cytosol]. riboflavin transport in via proton symport reversible, encoded by MW_RS07380.
- Phosphoenolpyruvate [cytosol] + Salicin [extracellular space] → Pyruvate [cytosol] + Salicin 6-phosphate [cytosol]. salicin transport via PEP:Pyr PTS, encoded by unknown genes and MW_RS05190.
- Phosphoenolpyruvate [cytosol] + D-glucitol [extracellular space] → Pyruvate [cytosol] + D-Sorbitol 6-phosphate [cytosol]. D sorbitol transport via PEPPyr PTS, encoded by unknown genes and MW_RS05190 and unknown genes.
- H+ [extracellular space] + L-serine [extracellular space] ⇌ H+ [cytosol] + L-serine [cytosol]. L-serine reversible transport via proton symport, encoded by MW_RS08750 or MW_RS12800.
- ATP [cytosol] + H2O [cytosol] + Siroheme [extracellular space] → ADP [cytosol] + H+ [cytosol] + phosphate [cytosol] + Siroheme [cytosol]. Siroheme transport via ABC system, no gene assigned.
- H+ [extracellular space] + sulfate [extracellular space] ⇌ H+ [cytosol] + sulfate [cytosol]. sulfate transport in via proton symport, no gene assigned.
- ATP [cytosol] + H2O [cytosol] + Spermidine [extracellular space] → ADP [cytosol] + H+ [cytosol] + phosphate [cytosol] + Spermidine [cytosol]. spermidine transport via ABC system (EC 3.6.3.31), encoded by unknown genes and MW_RS05285 and MW_RS05275 and unknown gene and MW_RS05290 and MW_RS05280.
- H+ [extracellular space] + Succinate [extracellular space] ⇌ H+ [cytosol] + Succinate [cytosol]. succinate transport via proton symport, no gene assigned.
- Phosphoenolpyruvate [cytosol] + Sucrose [extracellular space] → Pyruvate [cytosol] + Sucrose 6-phosphate [cytosol]. sucrose transport via PEP:Pyr PTS (EC 2.7.1.69), encoded by MW_RS12465 and MW_RS05190 and unknown gene and MW_RS12465.
- H+ [extracellular space] + Thymidine [extracellular space] ⇌ H+ [cytosol] + Thymidine [cytosol]. Thymidine Transport in via Proton Symport Reversible, encoded by MW_RS02635.
- Sodium [extracellular space] + Thymidine [extracellular space] → Sodium [cytosol] + Thymidine [cytosol]. Thymidine Transport in via Sodium Symport, encoded by MW_RS01530.
- ATP [cytosol] + H2O [cytosol] + Thiamin [extracellular space] → ADP [cytosol] + H+ [cytosol] + phosphate [cytosol] + Thiamin [cytosol]. thiamine transport via ABC system, encoded by unknown gene and MW_RS05145 and MW_RS05150.
- H+ [extracellular space] + Trimethylamine N-oxide [extracellular space] ⇌ H+ [cytosol] + Trimethylamine N-oxide [cytosol]. Trimethylamine N-oxide transport via proton symport, reversible, no gene assigned.
- H+ [extracellular space] + trimethylamine [extracellular space] ⇌ H+ [cytosol] + trimethylamine [cytosol]. Trimethylamine transport via proton symport, reversible, no gene assigned.
- Phosphoenolpyruvate [cytosol] + Trehalose [extracellular space] → Pyruvate [cytosol] + alpha,alpha-Trehalose 6-phosphate [cytosol]. trehalose transport via PEP:Pyr PTS (EC 2.7.1.69), encoded by MW_RS02270 and MW_RS02270 and unknown gene and MW_RS05190.
- H+ [extracellular space] + uracil [extracellular space] → H+ [cytosol] + uracil [cytosol]. uracil transport in via proton symport, encoded by MW_RS05820.
- Urea [extracellular space] ⇌ Urea [cytosol]. Urea Transport via Facilitate Diffusion, encoded by MW_RS11975.
- H+ [extracellular space] + Uridine [extracellular space] ⇌ H+ [cytosol] + Uridine [cytosol]. Uridine Transport in via Proton Symport Reversible, encoded by MW_RS02635.
- Sodium [extracellular space] + Uridine [extracellular space] → Sodium [cytosol] + Uridine [cytosol]. Uridine Transport in via Sodium Symport, encoded by MW_RS01530.
- H+ [extracellular space] + L-valine [extracellular space] ⇌ H+ [cytosol] + L-valine [cytosol]. L-valine reversible transport via proton symport, encoded by MW_RS00840 or MW_RS01490 or MW_RS06960.
- Sodium [extracellular space] + L-valine [extracellular space] → Sodium [cytosol] + L-valine [cytosol]. L-Valine Transport in via Sodium Symport, encoded by 196620.5.176_27.peg or 196620.5.301_27.peg.
- H+ [extracellular space] + Xanthine [extracellular space] → H+ [cytosol] + Xanthine [cytosol]. xanthine transport in via proton symport, encoded by 196620.5.388.peg.
- ATP [cytosol] + H2O [cytosol] + Zinc [extracellular space] → ADP [cytosol] + H+ [cytosol] + phosphate [cytosol] + Zinc [cytosol]. zinc transport via ABC system (EC 3.6.3.5), encoded by MW_RS08065 and unknown gene and MW_RS08060.
- L-glutamate [extracellular space] + Sodium [extracellular space] → L-glutamate [cytosol] + Sodium [cytosol]. Major Facilitator (Mfs) Tcdb:2.A.18.6.3, encoded by MW_RS12280.
- formaldehyde [extracellular space] ⇌ formaldehyde [cytosol]. Free Diffusion, no gene assigned.
- Chloride [extracellular space] ⇌ Chloride [cytosol]. Major Facilitator(MFS) TCDB:2.A.1.14.6, no gene assigned.
- Adenosylcobalamin [extracellular space] + ATP [cytosol] + H2O [cytosol] → Adenosylcobalamin [cytosol] + ADP [cytosol] + H+ [cytosol] + phosphate [cytosol]. Adenosylcobalamin transport via ABC system, encoded by 196620.5.606_55.peg.
- Adenosylcobalamin [cytosol] → Adenosylcobalamin [extracellular space]. Release of B12 by SIMPle Diffusion, no gene assigned.
- ATP [cytosol] + Cob(I)alamin [extracellular space] + H2O [cytosol] → ADP [cytosol] + Cob(I)alamin [cytosol] + H+ [cytosol] + phosphate [cytosol]. Cob(1)alamin transport via ABC system (EC 3.6.3.33), no gene assigned.
- Cob(I)alamin [cytosol] → Cob(I)alamin [extracellular space]. Cobalamin secretion, no gene assigned.
- ATP [cytosol] + Cu2+ [extracellular space] + H2O [cytosol] → ADP [cytosol] + Cu2+ [cytosol] + H+ [cytosol] + phosphate [cytosol]. Copper transport via ABC system (EC 3.6.3.4), encoded by MW_RS13430.
- ATP [cytosol] + Cu2+ [cytosol] + H2O [cytosol] → ADP [cytosol] + Cu2+ [extracellular space] + H+ [cytosol] + phosphate [cytosol]. Copper export via ATPase (EC 3.6.3, 3.6.3.4), encoded by MW_RS13430.
- ATP [cytosol] + H2O [cytosol] + potassium [extracellular space] → ADP [cytosol] + H+ [extracellular space] + potassium [cytosol] + phosphate [cytosol]. H+/K+ Gastric/Non-Gastric P-ATPase And ABC ATPase (EC 3.6.3.10, 3.6.3.12), encoded by MW_RS10905 or MW_RS10910 or MW_RS10900.
- potassium [extracellular space] ⇌ potassium [cytosol]. potassium transport via uniport reversible (facilitated diffusion), no gene assigned.
- H+ [extracellular space] + potassium [cytosol] → H+ [cytosol] + potassium [extracellular space]. potassium proton antiporter irreversible, encoded by MW_RS05210.
- potassium [cytosol] + Ammonium [extracellular space] → potassium [extracellular space] + Ammonium [cytosol]. ammonium transport out via K+ antiport, encoded by MW_RS10700.
- ATP [cytosol] + H2O [cytosol] + magnesium [extracellular space] → ADP [cytosol] + H+ [cytosol] + magnesium [cytosol] + phosphate [cytosol]. magnesium transport via ABC system (EC 3.6.3.2), no gene assigned.
- magnesium [cytosol] ⇌ magnesium [extracellular space]. magnesium transport in/out via permease (no H+), encoded by MW_RS12290 or MW_RS12460.
- ATP [cytosol] + H2O [cytosol] + D-ribose [cytosol] → ADP [cytosol] + H+ [cytosol] + phosphate [cytosol] + D-ribose [extracellular space]. D-ribose transport out via ABC system, encoded by MW_RS01300 and unknown genes.
- ATP [cytosol] + H2O [cytosol] + D-ribose [extracellular space] → ADP [cytosol] + H+ [cytosol] + phosphate [cytosol] + D-ribose [cytosol]. D-ribose transport via ABC system (EC 3.6.3.17), encoded by (unknown gene and MW_RS01300 and unknown genes or MW_RS01305.